One subsystem of GCA_003315195.1 (dienerlab/2026_strain_course), a genome-scale metabolic model of an organism or community that the file does not name: 24 reactions and 3 genes.

1. 2,5-dioxopentanoate:NADP+ 5-oxidoreductase, EC 1.2.1.3
   H2O + NADP + 2,5-Dioxopentanoate <-> 2 H+ + NADPH + 2-Oxoglutarate  (cytosol)
   Genes: QNRV01000001_1_62 or QNRV01000014_1_13 or QNRV01000023_1_28

2. Acetaldehyde:NAD+ oxidoreductase, EC 1.2.1.3
   H2O + NAD + Acetaldehyde -> 2 H+ + NADH + Acetate  (cytosol)
   Genes: QNRV01000001_1_62 or QNRV01000014_1_13 or QNRV01000023_1_28

3. 3-aminopropanal:NAD+ oxidoreductase, EC 1.2.1.3
   2 H+ + NADH + beta-Alanine <-> H2O + NAD + 3-Aminopropanal  (cytosol)
   Genes: QNRV01000001_1_62 or QNRV01000014_1_13 or QNRV01000023_1_28

4. D-Glyceraldehyde:NAD+ oxidoreductase, EC 1.2.1.3
   H2O + NAD + D-Glyceraldehyde -> 2 H+ + NADH + Glycerate  (cytosol)
   Genes: QNRV01000001_1_62 or QNRV01000014_1_13 or QNRV01000023_1_28

5. 4-Aminobutyraldehyde:NAD+ oxidoreductase, EC 1.2.1.3
   H2O + NADP + 4-Aminobutanal -> 2 H+ + NADPH + GABA  (cytosol)
   Genes: QNRV01000001_1_62 or QNRV01000014_1_13 or QNRV01000023_1_28

6. 4-aminobutanal:NAD+ 1-oxidoreductase, EC 1.2.1.3
   H2O + NAD + 4-Aminobutanal -> 2 H+ + NADH + GABA  (cytosol)
   Genes: QNRV01000001_1_62 or QNRV01000014_1_13 or QNRV01000023_1_28

7. Indole-3-acetaldehyde:NAD+ oxidoreductase, EC 1.2.1.3
   H2O + NAD + Indoleacetaldehyde <-> 2 H+ + NADH + Indoleacetate  (cytosol)
   Genes: QNRV01000001_1_62 or QNRV01000014_1_13 or QNRV01000023_1_28

8. 4-Hydroxyphenylacetaldehyde:NAD+ oxidoreductase, EC 1.2.1.29
   H2O + NAD + 4-Hydroxyphenylacetaldehyde <-> 2 H+ + NADH + 4-Hydroxyphenylacetate  (cytosol)
   Genes: QNRV01000001_1_62 or QNRV01000014_1_13 or QNRV01000023_1_28

9. 2-Propyn-1-al:NAD+ oxidoreductase, EC 1.2.1.3
   H2O + NAD + 2-Propyn-1-al <-> 2 H+ + NADH + Propynoate  (cytosol)
   Genes: QNRV01000001_1_62 or QNRV01000014_1_13 or QNRV01000023_1_28

10. D-Glucuronolactone:NAD+ oxidoreductase, EC 1.2.1.3
   2 H2O + NAD + Glucurone -> 3 H+ + NADH + D-Glucarate  (cytosol)
   Genes: QNRV01000001_1_62 or QNRV01000014_1_13 or QNRV01000023_1_28

11. 4-Trimethylammoniobutanal:NAD+ 1-oxidoreductase, EC 1.2.1.3
   H2O + NAD + 4-Trimethylammoniobutanal <-> 2 H+ + NADH + gamma-butyrobetaine  (cytosol)
   Genes: QNRV01000001_1_62 or QNRV01000014_1_13 or QNRV01000023_1_28

12. 3,4-Dihydroxyphenylacetaldehyde:NAD+ oxidoreductase, EC 1.2.1.3
   H2O + NAD + Protocatechuatealdehyde <-> 2 H+ + NADH + Homoprotocatechuate  (cytosol)
   Genes: QNRV01000001_1_62 or QNRV01000014_1_13 or QNRV01000023_1_28

13. (S)-Methylmalonate semialdehyde:NAD+ oxidoreductase, EC 1.2.1.3
   H2O + NAD + 3-Oxo-2-methylpropanoate <-> 2 H+ + NADH + Methylmalonate  (cytosol)
   Genes: QNRV01000001_1_62 or QNRV01000014_1_13 or QNRV01000023_1_28

14. Imidazole acetaldehyde:NAD+ oxidoreductase, EC 1.2.1.3
   H2O + NAD + Imidazole acetaldehyde <-> 2 H+ + NADH + 4-Imidazoleacetate  (cytosol)
   Genes: QNRV01000001_1_62 or QNRV01000014_1_13 or QNRV01000023_1_28

15. 3alpha,7alpha-Dihydroxy-5beta-cholestan-26-al:NAD+ oxidoreductase, EC 1.2.1.3
   H2O + NAD + 3alpha,7alpha-Dihydroxy-5beta-cholestan-26-al <-> 2 H+ + NADH + 3alpha,7alpha-Dihydroxy-5beta-cholestanate  (cytosol)
   Genes: QNRV01000001_1_62 or QNRV01000014_1_13 or QNRV01000023_1_28

16. 3,4-Dihydroxymandelaldehyde:NAD+ oxidoreductase, EC 1.2.1.3
   H2O + NAD + 3,4-Dihydroxymandelaldehyde <-> 2 H+ + NADH + Dihydroxymandelic acid  (cytosol)
   Genes: QNRV01000001_1_62 or QNRV01000014_1_13 or QNRV01000023_1_28

17. 3-Methoxy-4-hydroxyphenylglycolaldehyde:NAD+ oxidoreductase, EC 1.2.1.3
   H2O + NAD + 3-Methoxy-4-hydroxyphenylglycolaldehyde <-> 2 H+ + NADH + Vanillylmandelic acid  (cytosol)
   Genes: QNRV01000001_1_62 or QNRV01000014_1_13 or QNRV01000023_1_28

18. 5-Hydroxyindoleacetaldehyde:NAD+ oxidoreductase, EC 1.2.1.3
   H2O + NAD + 5-Hydroxyindoleacetaldehyde <-> 2 H+ + NADH + 5-Hydroxyindoleacetate  (cytosol)
   Genes: QNRV01000001_1_62 or QNRV01000014_1_13 or QNRV01000023_1_28

19. N4-Acetylaminobutanal:NAD+ oxidoreductase, EC 1.2.1.3
   H2O + NAD + N4-Acetylaminobutanal <-> 2 H+ + NADH + 4-Acetamidobutanoate  (cytosol)
   Genes: QNRV01000001_1_62 or QNRV01000014_1_13 or QNRV01000023_1_28

20. Chloroacetaldehyde:NAD+ oxidoreductase, EC 1.2.1.3
   H2O + NAD + 2-Chloroethanal <-> 2 H+ + NADH + Chloroacetic acid  (cytosol)
   Genes: QNRV01000001_1_62 or QNRV01000014_1_13 or QNRV01000023_1_28

21. Aldehyde:NAD+ oxidoreductase, EC 1.2.1.3
   H2O + NAD + Perillaldehyde <-> 2 H+ + NADH + Perillic acid  (cytosol)
   Genes: QNRV01000001_1_62 or QNRV01000014_1_13 or QNRV01000023_1_28

22. 1-octanal dehydrogenase (NAD+), EC 1.2.1.3
   H2O + NAD + octanal <-> 2 H+ + NADH + octanoate  (cytosol)
   Genes: QNRV01000001_1_62 or QNRV01000014_1_13 or QNRV01000023_1_28

23. fatty aldehyde dehydrogenase, EC 1.2.1.3
   H2O + NAD + 1-Octanal <-> 2 H+ + NADH + octanoate  (cytosol)
   Genes: QNRV01000001_1_62 or QNRV01000014_1_13 or QNRV01000023_1_28

24. 3-Butyn-1-al:NAD+ oxidoreductase, EC 1.2.1.3
   H2O + NAD + 3-Butyn-1-al <-> 2 H+ + NADH + 3-Butynoate  (cytosol)
   Genes: QNRV01000001_1_62 or QNRV01000014_1_13 or QNRV01000023_1_28

Genes: QNRV01000001_1_62, QNRV01000014_1_13, QNRV01000023_1_28

Subsystem: aromatic biogenic amine degradation (bacteria)